28135.5 (emmamglass/Bacterial_Pathogens_GENRE_Database): Reactions with no subsystem
Organism: Segatella oris
129 reactions and 158 genes.
The model names genes by KEGG entries, such as bbf:BBB_0978. These are probably homologs, not this organism's own genes.

1. ATP:N-acetyl-D-hexosamine 1-phosphotransferase, EC 2.7.1.162
   N-Acetyl-D-hexosamine + ATP <-> 2-acetamido-2-deoxy-1-O-phosphonato-alpha-D-glucopyranose + ADP + H+  (cytosol)
   Genes: bbf:BBB_0978

2. ATP:N-acetyl-D-glucosamine 1-phosphotransferase, EC 2.7.1.162
   ATP + N-Acetyl-beta-D-glucosamine <-> ADP + H+ + 2-acetamido-2-deoxy-1-O-phosphonato-alpha-D-glucopyranose  (cytosol)
   Genes: pfus:ADJ77_02985 or metg:HT051_00430

3. R05511_c, EC 3.1.1.45
   cis-2-Chlorodienelactone + H2O -> 2-Chloromaleylacetate + ADP  (cytosol)
   Genes: bra:BRADO0895 or thc:TCCBUS3UF1_17280

4. (Deoxyribonucleotide)n:5'-phospho-(deoxyribonucleotide)m ligase (AMP-forming), EC 6.5.1.1
   DNA 5'-phosphate + ATP <-> DNA + PPi + AMP  (cytosol)
   Genes: ppsy:AOC04_12150

5. (Deoxyribonucleotide)n:5'-phospho-(deoxyribonucleotide)m ligase (AMP-forming, NMN-forming), EC 6.5.1.2
   NAD + DNA 5'-phosphate <-> AMP + Nicotinamide ribonucleotide + DNA  (cytosol)
   Genes: poc:NCTC13071_01286 or rum:CK1_05510

6. Cyanoglycoside glucohydrolase, EC 3.2.1.21
   Cyanoglycoside + H2O <-> Cyanohydrin + D-Glucose  (cytosol)
   Genes: poc:NCTC13071_02000 or poc:NCTC13071_02129 or lxy:O159_27230 or noa:BKM31_32915 or poc:NCTC13071_00367 or poc:NCTC13071_01990 or lpk:LACPI_0678 or poc:NCTC13071_01994 or poc:NCTC13071_00723 or poc:NCTC13071_02130

7. B-Galactosidase, EC 3.2.1.108, 3.2.1.23
   Galactose + D-Glucose -> LACT + H2O  (cytosol)
   Genes: lrs:PX52LOC_03356 or pgm:PGRAT_12305 or poc:NCTC13071_00828 or fls:GLV81_10835 or psn:Pedsa_3402 or poc:NCTC13071_02040 or poc:NCTC13071_00467 or alus:STSP2_02529 or bth:BT_3293

8. dTDPglucose 4-epimerase, EC 5.1.3.2
   dTDPglucose <-> dTDP-galactose  (cytosol)
   Genes: poc:NCTC13071_01329 or bvs:BARVI_07710 or abq:ABAZ39_23835

9. ATP:adenylylsulfate 3'-phosphotransferase, EC 2.7.1.25
   Adenylylselenate + ATP <-> 3'-Phosphoadenylylselenate + ADP + H+  (cytosol)
   Genes: cad:Curi_c25190 or brj:BKD03_09870 or pvs:A1sIA79_06410 or rpe:RPE_1761 or bra:BRADO1063 or nde:NIDE0411

10. Hydrogen Sulfide Nadp Oxidoreductase
   H2S + 3 H2O + NADP <-> Sulfite + NADPH + 5 H+  (cytosol)
   Genes: rpc:RPC_0660 or caa:Caka_0349

11. O3-Acetyl-L-serine acetate-lyase (adding hydrogen sulfide), EC 2.5.1.47, 2.5.1.49
   H2S2O3 + O-Acetyl-L-serine + trdrd <-> Acetate + H+ + Sulfite + L-Cysteine + trdox  (cytosol)
   Genes: pfla:Pflav_073950 or poc:NCTC13071_00297 or poc:NCTC13071_01795

12. Threonine dehydrogenase
   H2O + NAD + L-Threonine <-> NADH + Acetate + Glycine + 2 H+  (cytosol)

13. RXN-1408
   Acetate + indol -> 2 H+ + Indoleacetate  (cytosol)

14. tRNA uridine 5-carboxymethylaminomethyl modification
   Glycine + AH2 + tRNA containing s2U + 5-Formyltetrahydrofolate <-> A + tRNA containing cnm5s2U + H2O + Tetrahydrofolate  (cytosol)
   Genes: poc:NCTC13071_01361 or fco:FCOL_06395 or cpe:CPE2655 or cagg:HYG79_15615 or str:Sterm_4133 or poc:NCTC13071_00508 or mho:MHO_4560

15. Butanoyl Coa Acceptor 2 3 Oxidoreductase, EC 1.3.8.1
   Butyryl-CoA + A <-> Crotonyl-CoA + AH2  (cytosol)
   Genes: fnu:FN1424

16. Nitric-oxide:(acceptor) oxidoreductase, EC 1.7.2.1
   A + 2 H2O + 2 NO <-> AH2 + 2 Nitrite  (cytosol)

17. Protein synthesis (B. subtilis)
   0.4928 L-Glutamate + 0.7723 Glycine + 0.5051 L-Alanine + 0.6114 L-Lysine + 0.2801 L-Aspartate + 0.3653 L-Arginine + 0.4928 L-Glutamine + 0.4091 L-Serine + 0.2145 L-Methionine + 0.1028 L-Tryptophan + 0.3329 L-Phenylalanine + 0.2097 L-Tyrosine + 0.1073 L-Cysteine + 0.6555 L-Leucine + 0.1546 L-Histidine + 0.3041 L-Proline + 0.2801 L-Asparagine + 0.5807 L-Valine + 0.3526 L-Threonine + 0.5107 L-Isoleucine <-> Protein  (cytosol)

18. Protein Synthesis C
   1.527 L-Glutamate + 0.044 Glycine + 1.153 L-Alanine + 5.7e-05 L-Lysine + 0.414 L-Aspartate + 0.096 L-Arginine + 0.612 L-Serine + 0.123 L-Methionine + 0.004 L-Tryptophan + 0.313 L-Phenylalanine + 0.244 L-Tyrosine + 1.509 L-Leucine + 0.091 L-Histidine + 0.762 L-Proline + 0.249 L-Valine + 0.175 L-Threonine + 0.464 L-Isoleucine + 0.031 L-Cystine <-> Protein  (cytosol)

19. rxn05787
   Protein <-> L-Glutamyl-tRNA-Glu  (cytosol)

20. Glutamyl-tRNA synthetase, mitochondrial
   ATP + L-Glutamate <-> PPi + AMP + L-Glutamyl-tRNA-Glu  (cytosol)

21. L Glutamate Trna Glu Ligase Amp Forming
   33 ATP + 26 L-Glutamate + 12 tRNA-Glu <-> 22 PPi + 43 AMP + 39 H+ + 6 L-Glutamyl-tRNA-Glu  (cytosol)

22. Protein biosynthesis
   0.5 L-Alanine + 0.25 L-Arginine + 0.5 L-Asparagine + 0.5 L-Aspartate + 0.05 L-Cysteine + 0.25 L-Glutamine + 0.5 L-Glutamate + 0.5 Glycine + 0.05 L-Histidine + 0.5 L-Isoleucine + 0.5 L-Leucine + 0.5 L-Lysine + 0.25 L-Methionine + 0.5 L-Phenylalanine + 0.25 L-Proline + 0.5 L-Serine + 0.5 L-Threonine + 0.05 L-Tryptophan + 0.25 L-Tyrosine + 0.5 L-Valine + H2O + 20 ATP -> Protein biosynthesis + 20 ADP + 20 Phosphate  (cytosol)

23. Biomass Reaction
   0.4 Protein biosynthesis + 0.15 RNA transcription + 0.05 DNA replication + 0.05 Lipid + 0.2 Cofactor Pool + 20 H2O + 20 ATP -> Biomass + 20 ADP + 20 Phosphate  (cytosol)

24. rxn43561_c
   2 GSH + L-Selenocysteine <-> H+ + Sulfite + L-Cysteine  (cytosol)

25. biotin synthase (ala-L producing)
   Dethiobiotin + L-Cysteine -> L-Alanine + 2 H+ + BIOT  (cytosol)

26. N-Acetylmuramoyl-Ala amidohydrolase, EC 3.5.1.28
   N-Acetylmuramoyl-Ala + H2O <-> N-Acetyl-D-muramoate + L-Alanine  (cytosol)
   Genes: poc:NCTC13071_02245 or oai:OLEAN_C35760 or lys:LBYS11_15145 or lcu:PL11_004855 or asf:SFBM_0237 or lpar:FAM21731_01288 or poc:NCTC13071_00118 or strs:SSAL8618_05020 or cth:Cthe_0605 or poc:NCTC13071_02691

27. Cofactor Pool
   0.005 Na+ + 0.005 K+ + 0.005 BIOT + 0.005 PAN + 0.005 Pyridoxol + 0.005 Folate + 0.005 Nicotinamide + 0.005 ABEE + 0.005 Riboflavin + 0.005 Thiamin + 0.005 Co2+ + 0.005 Mn2+ + 0.005 Mg + 0.005 Ca2+ + 0.005 Fe2+ + 0.005 Cl- + 0.005 Acetyl-CoA + 0.0005 CoA + 0.0005 FAD + 0.005 NAD + 0.005 NADH + 0.005 NADP + 0.005 NADPH + 0.005 ATP + 0.005 ADP + 0.5 Phosphate + 0.005 PPi + 0.005 GTP + 0.005 GDP -> Cofactor Pool  (cytosol)

28. biotin-synthase--ala-L-producing
   2 S-Adenosyl-L-methionine + L-Cysteine + Dethiobiotin -> L-Alanine + 2 L-Methionine + BIOT + 2 Deoxyadenosine  (cytosol)

29. 2'-Deoxyribonucleoside Triphosphate:Oxydized-Thioredoxin 2'-Oxidoreductase, EC 1.17.4.2
   2'-Deoxyribonucleoside triphosphate + H2O + trdox <-> Ribonucleoside triphosphate + trdrd  (cytosol)
   Genes: cace:CACET_c36640

30. Cellobiose 2-epimerase, EC 5.1.3.11
   beta-Cellobiose <-> D-Glucosyl-D-mannose  (cytosol)
   Genes: poc:NCTC13071_01500

31. Fructokinase, EC 2.7.1.1, 2.7.1.4
   ATP + D-Fructose <-> D-fructose-6-phosphate + ADP + H+  (cytosol)
   Genes: poc:NCTC13071_00432 or poc:NCTC13071_00537

32. diphosphate:D-fructose-6-phosphate 1-phosphotransferase, EC 2.7.1.90
   PPi + D-fructose-6-phosphate -> ADP + Phosphate + D-fructose-1,6-bisphosphate  (cytosol)
   Genes: poc:NCTC13071_01538

33. 2-oxoglutarate synthase, EC 1.2.7.3
   Succinyl-CoA + CO2 + H+ + Reducedferredoxin <-> CoA + 2-Oxoglutarate + Oxidizedferredoxin  (cytosol)
   Genes: poc:NCTC13071_02376 or poc:NCTC13071_00342 or poc:NCTC13071_00345 or poc:NCTC13071_00343 or poc:NCTC13071_00344 or poc:NCTC13071_02377

34. (FeFe)-hydrogenase, EC 1.12.7.2, 1.12.99.-
   2 H+ + 2 Reducedferredoxin <-> H2 + 2 Oxidizedferredoxin  (cytosol)
   Genes: atm:ANT_22050 or vai:BU251_04515

35. rxn41598_c, EC 1.18.6.2
   12 Reduced-ferredoxins + 40 H2O + 40 ATP + N2 <-> 12 Oxidized-ferredoxins + 40 ADP + 40 Phosphate + 2 NH3 + 26 H+ + 3 H2  (cytosol)

36. Pled, EC 2.7.7.65
   2 GTP <-> cdiGMP + 2 PPi + 2 H+  (cytosol)
   Genes: gsb:GSUB_10625 or agi:FSB73_00360 or pgo:FSB84_16470 or ark:D6B99_09295 or tjr:TherJR_1765 or chit:FW415_19480 or cpi:Cpin_4850 or arac:E0W69_007880 or pseg:D3H65_14115 or sbx:CA265_01480 or nko:Niako_1300 or pcm:AY601_2202 or acaa:ACAN_0617 or nse:NSE_0512

37. Phosphodiesterase (Misleading), EC 3.1.4.52
   H2O + cdiGMP <-> 5'-Phosphoguanylyl(3'->5')guanosine + H+  (cytosol)
   Genes: vcf:IR04_13480

38. tRNA-guanine:queuine tRNA-ribosyltransferase, EC 2.4.2.29
   Base Q + tRNA guanine <-> tRNA queuine + Guanine  (cytosol)
   Genes: psf:PSE_3210 or poc:NCTC13071_01870

39. UDP-N-acetyl-D-glucosamine:protein-O-beta-N-acetyl-D-glucosaminyl transferase, EC 2.4.1.255
   [Protein]-L-serine + UDP-N-acetylglucosamine <-> [Protein]-3-O-(N-acetyl-D-glucosaminyl)-L-serine + UDP  (cytosol)
   Genes: mana:MAMMFC1_02625

40. NADH:(quinone-acceptor) oxidoreductase, EC 1.6.5.2
   Vitamin K + NADH + H+ <-> Reduced Vitamin K + NAD  (cytosol)
   Genes: dwd:DSCW_49790

41. Melibiose Galactohydrolase (Glc-A)
   H2O + Melibiose <-> Galactose + ALPHA-D-GLUCOSE  (cytosol)
   Genes: bvs:BARVI_10620 or fpla:A4U99_12085 or poc:NCTC13071_01506

42. 4-O-beta-D-mannopyranosyl-D-glucopyranose:phosphate alpha-D-mannosyltransferase, EC 2.4.1.281
   D-Mannose1-phosphate + ALPHA-D-GLUCOSE -> (Glc)1 (Man)1 + Phosphate  (cytosol)
   Genes: poc:NCTC13071_01502 or arac:E0W69_014615

43. Isomaltase, EC 3.2.1.10
   2 H2O + Dextrin <-> 2 ALPHA-D-GLUCOSE  (cytosol)
   Genes: poc:NCTC13071_00460 or poc:NCTC13071_00991 or acm:AciX9_0202

44. R06199, EC 3.2.1.10, 3.2.1.3
   H2O + Dextrin <-> ALPHA-D-GLUCOSE  (cytosol)
   Genes: acm:AciX9_0202

45. cyanophycinase, EC 3.4.15.6
   2 [L-Asp(4-L-Arg)]n+1 + H2O <-> (2S)-2-{[(3S)-3-azaniumyl-3-carboxylatopropanoyl]amino}-5-{[azaniumyl(imino)methyl]amino}pentanoate + Cyanophycin  (cytosol)
   Genes: tki:TKV_c24660

46. Histidinol dehydrogenase, EC 1.1.1.23
   H2O + 2 NAD + L-Histidinol <-> 2 NADH + 3 H+ + L-Histidine  (cytosol)
   Genes: tpi:TREPR_3204

47. (5-L-Glutamyl)-Peptide:Se-Methylselenocysteine 5-Glutamyltransferase, EC 2.3.2.2
   Se-Methylselenocysteine + (5-L-Glutamyl)-peptide <-> 5-L-Glutamyl-Se-methylselenocysteine + Peptide  (cytosol)
   Genes: hpaz:K756_11830

48. gamma-glutamyltranspeptidase family protein, EC 2.3.2.2
   Leukotriene C4 + H2O <-> LTD4 + 2-Aminoglutaric acid  (cytosol)
   Genes: hpaz:K756_11830

49. Gamma Glutamyl Beta Aminopropiononitrile Amidohydrolase
   2-Aminoglutaric acid + H+ + L-3-Cyanoalanine -> gamma-Glutamyl-3-aminopropiononitrile + H2O + CO2  (cytosol)
   Genes: hpaz:K756_11830

50. GDP-mannose:GlcA-beta-(1->2)-D-Man-alpha-(1->3)-D-Glc-beta-(1->4)-D-Glc-alpha-1-diphospho-ditrans,octacis-undecaprenol 4-beta-mannosyltransferase, EC 2.4.1.251
   D-GlcA-beta-(1->2)-D-Man-alpha-(1->3)-D-Glc-beta-(1->4)-D-Glc-alpha-1-diphospho-ditrans,octacis-undecaprenol + GDP-mannose <-> D-Man-beta-(1,4)- GlcA-beta-(1,2)-D-Man-alpha-(1,3)-D-Glc-beta-(1,4)-Glc-alpha-1-diphosphoundecaprenol + GDP  (cytosol)
   Genes: mik:FOE78_04005

51. acyl-ACP:1-acyl-sn-glycerol-3-phosphate 2-O-acyltransferase, EC 2.3.1.51
   Acyl-[acyl-carrier protein] + 1-Acyl-sn-glycerol 3-phosphate <-> 1,2-diacyl-sn-glycerol 3-phosphate + ACP  (cytosol)
   Genes: ttz:FHG85_03630 or poc:NCTC13071_00326 or stri:C7M71_024730

52. glycoprotein-phosphatidylinositol phosphatidohydrolase, EC 3.1.4.50
   H2O <-> 1,2-diacyl-sn-glycerol 3-phosphate  (cytosol)

53. Butyryl [Acyl Carrier Protein] Malonyl [Acyl Carrier Protein] C Acyltransferase Decarboxylating
   18 H+ + 15 Butyryl-ACP + 4 Malonyl-acyl-carrierprotein- <-> 4 CO2 + 4 3-Oxohexanoyl-[acp] + 15 ACP  (cytosol)

54. 1-tetradecanoyl-sn-glycerol 3-phosphate O-acyltransferase (n-C14:0), EC 2.3.1.51
   1-tetradecanoyl-sn-glycerol 3-phosphate + H+ + Myristoyl-ACP <-> 1,2-ditetradecanoyl-sn-glycerol 3-phosphate + ACP  (cytosol)

55. rxn43204_c
   ATP + L-Threonine + ACP <-> PPi + AMP  (cytosol)

56. rxn47701_c
   ATP + L-Glutamate + ACP <-> PPi + AMP  (cytosol)

57. CDP-diacylglycerol synthetase (n-C14:0), EC 2.7.7.41
   1,2-ditetradecanoyl-sn-glycerol 3-phosphate + CTP <-> CDP-1,2-ditetradecanoylglycerol + PPi + H+  (cytosol)

58. Phosphatidylglycerol synthase (n-C14:0), EC 2.7.8.5
   Glycerol-3-phosphate + CDP-1,2-ditetradecanoylglycerol <-> CMP + Phosphatidylglycerophosphate ditetradecanoyl  (cytosol)

59. Lipid composition
   0.005 Phosphatidylglycerophosphate ditetradecanoyl + 0.005 Phosphatidylglycerol dioctadecanoyl + 0.005 Diglucosyl-1,2 dipalmitoylglycerol + 0.005 Monoglucosyl-1,2 dipalmitoylglycerol + 0.005 Phosphatidylglycerophosphate dihexadecanoyl + 0.005 Diglucosyl-1,2 dimyristoylglycerol + 0.005 Monoglucosyl-1,2 dimyristoylglycerol -> Lipid  (cytosol)

60. myristoyl-1-acylglycerol-3-phosphate O-acyltransferase, EC 2.3.1.51
   H+ + Myristoyl-CoA + 1-tetradecanoyl-sn-glycerol 3-phosphate <-> CoA + 1,2-ditetradecanoyl-sn-glycerol 3-phosphate  (cytosol)

61. diacylglycerol kinase (n-C14:0), EC 2.7.1.107
   1,2-Diacyl-sn-glycerol ditetradecanoyl + ATP <-> ADP + 1,2-ditetradecanoyl-sn-glycerol 3-phosphate  (cytosol)

62. 3'(2'),5'-BISPHOSPHATE-NUCLEOTIDASE-RXN, EC 3.1.3.7
   H2O + Adenosine 3-5-bisphosphate -> Phosphate + AMP  (cytosol)
   Genes: dat:HRM2_10850 or poc:NCTC13071_02077 or cazo:G3A45_04365 or kst:KSMBR1_2007

63. (S)-2-Aceto-2-hydroxybutanoate pyruvate-lyase (carboxylating), EC 2.2.1.6
   2-Oxobutyrate + 2-Hydroxyethyl-ThPP <-> 2-Aceto-2-hydroxybutanoate + TPP  (cytosol)
   Genes: poc:NCTC13071_00846 or poc:NCTC13071_00847

64. (S)-2-Acetolactate pyruvate-lyase (carboxylating), EC 2.2.1.6
   2-Hydroxyethyl-ThPP + Pyruvate <-> (2S)-2-hydroxy-2-methyl-3-oxobutanoate + TPP  (cytosol)
   Genes: poc:NCTC13071_00846 or poc:NCTC13071_00847

65. 2-Acetolactate pyruvate-lyase (carboxylating), EC 2.2.1.6
   Pyruvate + 2-Hydroxyethyl-ThPP <-> TPP + ALCTT  (cytosol)
   Genes: poc:NCTC13071_00846 or poc:NCTC13071_00847

66. CTP: 2-C-Methyl-D-erythritol 4-phosphate cytidylyltransferase, EC 2.7.7.60
   PPi + 4--cytidine5-diphospho-2-C-methyl-D-erythritol -> 2-C-methyl-D-erythritol4-phosphate + ADP + CTP  (cytosol)
   Genes: poc:NCTC13071_00971

67. CTP,CTP,ATP:tRNA cytidylyl,cytidylyl,adenylyltransferase, EC 2.7.7.72
   tRNA precursor + ATP + 2 CTP <-> tRNA with a 3' CCA end + 3 PPi  (cytosol)
   Genes: gfo:GFO_2283

68. ATP:tRNA adenylyltransferase, EC 2.7.7.72
   tRNA with a 3' CC + ATP <-> PPi + H+ + tRNA with a 3' CCA end  (cytosol)
   Genes: gfo:GFO_2283

69. CTP:tRNA cytidylyltransferase, EC 2.7.7.72
   CTP + tRNA precursor <-> tRNA with a 3' cytidine + PPi  (cytosol)
   Genes: gfo:GFO_2283

70. CTP:tRNA cytidylyltransferase, EC 2.7.7.72
   CTP + tRNA with a 3' cytidine <-> tRNA with a 3' CC + PPi + H+  (cytosol)
   Genes: gfo:GFO_2283

71. RNA transcription
   0.5 CTP + 0.5 UTP + 2 ATP + 0.5 GTP + H2O -> RNA transcription + 2 ADP + 2 Phosphate + PPi  (cytosol)

72. Purine-Nucleoside:Phosphate Ribosyltransferase, EC 2.4.2.1
   Purine + Ribose 1-phosphate -> Nebularine + Phosphate  (cytosol)
   Genes: poc:NCTC13071_01951

73. UDP-glucose:ditrans,octacis-undecaprenyl-phosphate glucose phosphotransferase, EC 2.7.8.31
   (2Z,6Z,10Z,14Z,18Z,22Z,26Z,30Z,34E,38E)-3,7,11,15,19,23,27,31,35,39,43-undecamethyltetratetraconta-2,6,10,14,18,22,26,30,34,38,42-undecaen-1-yl phosphate + UDP-glucose <-> alpha-D-Glucopyranosyl-diphospho-ditrans,octacis-undecaprenol + UMP  (cytosol)
   Genes: psu:Psesu_2996 or boa:Bovatus_00228 or hni:W911_04430

74. TECA4S
   H2O + 30 UDP-glucose + 30 UDP-N-acetyl-D-galactosamine <-> tcam + 30 UDP + 30 H+ + 30 UMP  (cytosol)

75. Minor Teichoic Acid Synthesis (N=30)
   30 H2O + 30 UDP-glucose + 30 UDP-N-acetyl-D-galactosamine <-> tcam + 30 UDP + 60 H+ + 30 UMP  (cytosol)

76. Udp-N-Acetyl-D-Galactosamine:D-Glucuronyl-N-Acetyl-1,3-Beta-D-Galactosaminylproteoglycan Beta-1,4-N-Acetylgalactosaminyltransferase, EC 2.4.1.175
   D-Glucuronyl-N-acetyl-1,3-beta-D-galactosaminylproteoglycan + UDP-N-acetyl-D-galactosamine <-> N-Acetyl-beta-D-galactosaminyl-1,4-beta-D-glucuronyl-N-acetyl-1,3- beta-D-galactosaminylproteoglycan + UDP  (cytosol)
   Genes: ag:BAC00523 or ifl:C1H71_08995 or this:HZT40_01845

77. Monocarboxylic acid amide amidohydrolase, EC 3.5.1.4
   Monocarboxylic acid amide + H2O <-> NH3 + Carboxylic acid  (cytosol)
   Genes: vei:Veis_0353 or lagg:B0E33_10030

78. 4-(phosphonooxy)threonine:NAD oxidoreductase, EC 1.1.1.262
   NAD + 4-(Phosphonooxy)-threonine -> NADH + CO2 + 3-Amino-2-oxopropyl phosphate  (cytosol)
   Genes: rhj:HZY79_12550 or pdt:Prede_0874

79. Starch Synthase, EC 2.4.1.21
   ADPglucose <-> ADP + Amylose  (cytosol)
   Genes: poc:NCTC13071_01713 or mem:Memar_0676 or dov:DSCO28_09190

80. 1,4-alpha-glucan branching enzyme / starch branching enzyme class II (SBE2-1), EC 2.4.1.18
   2 Amylose <-> Starch  (cytosol)
   Genes: poc:NCTC13071_01410

81. [matodextrin has been excluded, C unbalanced]beta-amylase (BMY1) / 1,4-alpha-D-glucan maltohydrolase, EC 3.2.1.2
   H2O + Starch <-> Maltose  (cytosol)
   Genes: poc:NCTC13071_01995 or gct:GC56T3_2854 or poc:NCTC13071_00310 or poc:NCTC13071_01933

82. Alpha-Amylase, Amy3, Putative / 1,4-Alpha-D-Glucan Glucanohydrolase, Putative, EC 3.2.1.1
   Starch <-> Dextrin  (cytosol)
   Genes: poc:NCTC13071_01995 or gct:GC56T3_2854 or poc:NCTC13071_00310 or poc:NCTC13071_01933

83. ADP Glucose Pyrophosphorylase, EC 2.7.7.27
   50 ATP + 50 Glucose-1-phosphate <-> 50 ADP + 50 PPi + Starch  (cytosol)

84. 1.3.1.10-RXN, EC 1.3.1.104, 1.3.1.39
   NADP + Acyl-[acyl-carrier protein] <-> trans-2,3-Dehydroacyl-[acyl-carrier protein] + NADPH + H+  (cytosol)
   Genes: poc:NCTC13071_00257

85. [enzyme]-S-sulfanylcysteine:tRNA-uridine sulfurtransferase(ATP-hydrolysing), EC 2.8.1.4
   tRNA uridine + C15812 + ATP <-> C15811 + tRNA containing s2U + PPi + AMP  (cytosol)
   Genes: bun:Bun01g_20160

86. rxn02425
   L-methylmalonyl-CoA + H2O -> Methylmalonate + CoA + H+  (cytosol)
   Genes: sulz:C1J03_12340

87. Os03g0599800 protein, EC 5.4.99.30
   UDP-L-arabinofuranose <-> UDP-L-arabinose  (cytosol)
   Genes: poc:NCTC13071_01973

88. Atp:L-Selenomethione S-Adenosyltransferase, EC 2.5.1.6
   H2O + ATP + Selenomethionine <-> Se-Adenosylselenomethionine + Phosphate + PPi + H+  (cytosol)
   Genes: poc:NCTC13071_00616

89. L-lysine:[tRNA(Ile2)]-cytidine34 ligase (AMP-forming), EC 6.3.4.19
   [tRNA(Ile2)]-cytidine34 + ATP + L-Lysine <-> [tRNA(Ile2)]-lysidine34 + H2O + PPi + AMP  (cytosol)
   Genes: poc:NCTC13071_01432

90. Cellulose Synthase (Udp-Forming), EC 2.4.1.12
   UDP-glucose <-> UDP + Cellulose  (cytosol)
   Genes: vbo:CKY39_14645

91. R06200, EC 3.2.1.4, 3.2.1.91
   2 Cellulose + H2O <-> CELB  (cytosol)
   Genes: cpi:Cpin_4289 or ssyi:EKG83_34480 or poc:NCTC13071_01989 or poc:NCTC13071_02043

92. Udp Glucose Nad 6 Oxidoreductase
   H2O + NAD + UDP-glucose -> NADH + 4 H+ + UDPglucuronate  (cytosol)
   Genes: poc:NCTC13071_00629

93. Alpha-D-Glucuronate:N-Acetyl-Beta-D-Galactosaminyl-(1->4)-Beta-D-Glucuronosyl-Proteoglycan 3-Beta-Glucuronosyltransferase, EC 2.4.1.226
   N-Acetyl-beta-D-galactosaminyl-(1->4)-beta-D- glucuronosylproteoglycan + UDPglucuronate <-> beta-D-Glucuronosyl-(1->3)-N-acetyl-beta-D-galactosaminyl-(1->4)- beta-D-glucuronosylproteoglycan + UDP  (cytosol)
   Genes: ag:BAC00523 or ifl:C1H71_08995 or this:HZT40_01845

94. R05617_c
   37 1-4-Dihydroxy-2-naphthoate + 14 Farnesylfarnesylgeraniol <-> 27 CO2 + 14 PPi + 135 H+ + 47 2dmmq7  (cytosol)
   Genes: poc:NCTC13071_01607

95. Cytochrome C Oxidase, EC 1.7.2.1, 1.9.3.1
   O2 + 4 H+ + 4 Cytochrome c2+ <-> 2 H2O + 4 Cytochrome c3+  (cytosol)
   Genes: hhy:Halhy_4875

96. ferreirin:NADP+ oxidoreductase, EC 1.3.1.45
   Dehydroferreirin + NADPH + 2 H+ <-> Ferreirin + NADP  (cytosol)
   Genes: dov:DSCO28_71380

97. L-serine:tRNASec ligase (AMP-forming), EC 6.1.1.11
   tRNA(Sec) + ATP + L-Serine <-> L-Seryl-tRNA(Sec) + 2 ADP + PPi + AMP  (cytosol)
   Genes: poc:NCTC13071_01677

98. 3-Methyl-2-Oxobutanoate:Lipoamide Oxidoreductase(Decarboxylating And Acceptor-2-Methylpropanoylating), EC 1.2.4.4
   H+ + 3-Methyl-2-oxobutanoate + Lipoamide -> S-(2-Methylpropionyl)-dihydrolipoamide + CO2  (cytosol)
   Genes: stq:Spith_2022

99. 2-oxoisovalerate dehydrogenase, putative / 3-methyl-2-oxobutanoate dehydrogenase, putative / branched-chain alpha-keto acid dehydrogenase E1 alpha subunit, putative, EC 1.2.4.4
   2-Oxo-3-methylvalerate + H+ + Lipoamide <-> S-(2-Methylbutanoyl)-dihydrolipoamide + CO2  (cytosol)
   Genes: stq:Spith_2022

100. 4-Methyl-2-Oxopentanoate:[Dihydrolipoyllysine-Residue (2-Methylpropanoyl)Transferase] Lipoyllysine 2-Oxidoreductase (Decarboxylating, Acceptor-2-Methylpropanoylating), EC 1.2.4.4
   4MOP + Lipoamide <-> S-(3-Methylbutanoyl)-dihydrolipoamide-E + CO2  (cytosol)
   Genes: stq:Spith_2022

101. ATP:Sedoheptulose 7-phosphate 1-phosphotransferase, EC 2.7.1.11
   ATP + Sedoheptulose7-phosphate -> 3 ADP + Sedoheptulose 1,7-bisphosphate  (cytosol)

102. para-aminobenzoate synthetase component II
   L-Glutamine + Chorismate -> Pyruvate + L-Glutamate + H+ + ABEE  (cytosol)

103. rxn40941_c, EC 6.3.2.18
   ATP + L-Glutamate + Histamine -> ADP + Phosphate + H+  (cytosol)

104. acyl-CoA:malonyl-CoA C-acyltransferase (decarboxylating, oxoacyl-, EC 2.3.1.161
   Dihydromonacolin L -> 11 NADPH + S-Adenosyl-L-methionine + Acetyl-CoA + 10 H+ + 8 Malonyl-CoA  (cytosol)

105. S-adenosyl-L-methionine:rRNA (guanine-N2-)-methyltransferase, EC 2.1.1.171, 2.1.1.172, 2.1.1.173
   S-Adenosyl-L-methionine + rRNA <-> rRNA containing N2-methylguanine + S-Adenosyl-homocysteine  (cytosol)
   Genes: krh:KRH_15790 or poc:NCTC13071_00173 or mcl:MCCL_1867 or ceu:A7L45_14670 or bdc:DOE51_04470 or clo:HMPREF0868_0729

106. S-Adenosyl-L-methionine:tRNA (guanine-N1-)-methyltransferase
   S-Adenosyl-L-methionine + tRNA guanine <-> tRNA containing N1-methylguanine + S-Adenosyl-homocysteine + H+  (cytosol)
   Genes: poc:NCTC13071_01285 or amy:ADJ76_03775

107. rxn44141_c
   S-Adenosyl-homocysteine + H+ -> S-Adenosyl-L-methionine + GSH  (cytosol)

108. Fatty acid oxidation (octadecanoate)
   8 NADH + PPi + AMP + 9 Acetyl-CoA + 9 H+ + 8 FADH2 -> ocdca + 8 H2O + ATP + 8 NAD + 9 CoA + 8 FAD  (cytosol)

109. Lysophospholipase L1 (2-acylglycerophosphoglycerol, n-C18:0) (periplasm), EC 3.1.1.5
   1-Acyl-sn-glycero-3-phosphoglycerol octadecanoyl + H2O <-> Glycerophosphoglycerol + H+ + ocdca  (cytosol)

110. Phospholipase A2 (phosphatidylglycerol, n-C18:0) (periplasm), EC 3.1.1.4
   H2O + Phosphatidylglycerol dioctadecanoyl <-> H+ + ocdca + 1-Acyl-sn-glycero-3-phosphoglycerol octadecanoyl  (cytosol)

111. rxn11308
   ATP + 9 NAD + 9 CoA + 9 FAD + ocdca -> 9 NADH + PPi + AMP + 9 Acetyl-CoA + 9 H+ + 9 FADH2  (cytosol)

112. fatty acid oxidation (double bonds on even num. carbon), peroxisomal
   Tetradecenoyl-CoA + 6 H2O + 6 NAD + NADPH + 6 O2 + 6 CoA <-> 6 NADH + NADP + 7 Acetyl-CoA + 6 H2O2 + 6 H+  (cytosol)

113. Fatty acid oxidation (tetradecanoate)
   6 NADH + PPi + AMP + 7 Acetyl-CoA + 7 H+ + 6 FADH2 -> 6 H2O + ATP + 6 NAD + 7 CoA + 6 FAD + Myristic acid  (cytosol)

114. Lysophospholipase L1 (2-acylglycerophosphotidate, n-C14:0) (periplasm), EC 3.1.1.5
   1-tetradecanoyl-sn-glycerol 3-phosphate + H2O <-> Myristic acid + H+ + Glycerol-3-phosphate  (cytosol)

115. Phosphatidylglycerol synthase (n-C16:0), EC 2.7.8.5
   CDP-1,2-dihexadecanoylglycerol + Glycerol-3-phosphate <-> Phosphatidylglycerophosphate dihexadecanoyl + CMP  (cytosol)

116. myristoyl-glycerol-3-phosphate O-acyltransferase, EC 2.3.1.15
   Glycerol-3-phosphate + Myristoyl-CoA <-> CoA + 1-tetradecanoyl-sn-glycerol 3-phosphate  (cytosol)

117. DNA replication
   dATP + 0.5 dCTP + TTP + 0.5 dGTP + 4 ATP + H2O -> DNA replication + 4 ADP + 4 Phosphate + PPi  (cytosol)

118. protoporphyrinogen oxidase (anaerobic), EC 1.3.3.4
   3 Fumarate + ProtoporphyrinogenIX <-> 3 Succinate + Protoporphyrin  (cytosol)

119. rxn12071
   Cadaverine <-> Lupanine  (cytosol)

120. Pyridoxal 5'-Phosphate Synthase (Glutamine Hydrolyzing), EC 4.3.3.6
   NH3 + ribose-5-phosphate + Glyceraldehyde3-phosphate -> 4 H2O + Phosphate + Pyridoxal phosphate + H+  (cytosol)

121. CDP diacylglycerol inositon 3-phosphatidyltransferase
   L-Inositol + CDP-1,2-dihexadecanoylglycerol <-> CMP + H+ + 1-Phosphatidyl-myo-inositol  (cytosol)

122. phospholipase C
   H2O + 1-Phosphatidyl-myo-inositol <-> Inositol 1-phosphate + 1,2-Diacyl-sn-glycerol dihexadecanoyl + H+  (cytosol)

123. palmitoyl-UDP-glucosyltransferase (monoglucosyl)
   UDP-glucose + 1,2-Diacyl-sn-glycerol dihexadecanoyl <-> UDP + Monoglucosyl-1,2 dipalmitoylglycerol  (cytosol)

124. palmitoyl-UDP-glucosyltransferase (diglucosyl)
   UDP-glucose + Monoglucosyl-1,2 dipalmitoylglycerol <-> UDP + Diglucosyl-1,2 dipalmitoylglycerol  (cytosol)

125. myristoyl-UDP-glucosyltransferase (monoglucosyl)
   UDP-glucose + 1,2-Diacyl-sn-glycerol ditetradecanoyl <-> UDP + Monoglucosyl-1,2 dimyristoylglycerol  (cytosol)

126. myristoyl-UDP-glucosyltransferase (diglucosyl)
   Monoglucosyl-1,2 dimyristoylglycerol + UDP-glucose <-> Diglucosyl-1,2 dimyristoylglycerol + UDP  (cytosol)

127. Myristicoyl-CoA desaturase (n-C14:0CoA -> n-C14:1CoA)
   NADPH + O2 + 2 H+ + Myristoyl-CoA <-> 2 H2O + NADP + Tetradecenoyl-CoA  (cytosol)

128. Sodium Pump, EC 3.6.3.9, 7.2.2.l
   H2O [extracellular] + ATP [cytosol] + 2 K+ [extracellular] + 3 Na+ [extracellular] <-> ADP [cytosol] + Phosphate [cytosol] + H+ [cytosol] + 2 K+ [cytosol] + 3 Na+ [cytosol]

129. rxn43310_c, EC 1.8.3.3
   H2O2 -> O2 + 2 GSH  (cytosol)